AGORA2 Staphylococcus aureus M0154: Cholesterol metabolism
Organism: Staphylococcus aureus M0154
6 reactions and 5 genes.

- Dimethylallyl diphosphate + Isopentenyl diphosphate => Geranyl diphosphate + Diphosphate in the cytosol. Dimethylallyltranstransferase (EC 2.5.1.1), encoded by unknown genes and UG7_RS15495.
- Geranyl diphosphate + Isopentenyl diphosphate => Farnesyl diphosphate + Diphosphate in the cytosol. Geranyltranstransferase (EC 2.5.1.10), encoded by unknown genes and UG7_RS15495 and unknown gene.
- 2 Farnesyl diphosphate => Dehydrosqualene + 2 Diphosphate in the cytosol. farnesyl-diphosphate:farnesyl-diphosphate farnesyltransferase (4,4-diapophytoene forming), encoded by UG7_RS07360.
- Farnesyl diphosphate + Isopentenyl diphosphate => 2-trans,6-trans,10-trans-geranylgeranyl diphosphate(3-) + Diphosphate in the cytosol. Farnesyltranstransferase (EC 2.5.1.29), encoded by UG7_RS15240 or UG7_RS15250.
- Farnesyl diphosphate + Isopentenyl diphosphate => Diphosphate + trans,trans,cis-Geranylgeranyl diphosphate in the cytosol. Farnesyltranstransferase (Trans, Trans, Cis-Geranylgeranyl Diphosphate-Generating) (EC 2.5.1.-), encoded by UG7_RS14215.
- CoA + (R)-mevalonate + 2 NADP+ <=> 2 H+ + Hydroxymethylglutaryl-CoA + 2 NADPH in the cytosol. (R)-Mevalonate:NADP+ Oxidoreductase (Coa Acylating) (EC 1.1.1.34), no gene assigned.